One subsystem of AGORA2 Staphylococcus aureus M0871, a genome-scale metabolic model of Staphylococcus aureus M0871, version 2.01: 11 reactions and 11 genes.

1. 3-deoxy-D-arabino-heptulosonate 7-phosphate synthetase, EC 4.1.2.15
   D-Erythrose 4-phosphate + H2O + Phosphoenolpyruvate => 2-Dehydro-3-deoxy-D-arabino-heptonate 7-phosphate + phosphate  (cytosol)
   Genes: unknown gene and B465_RS12005 and unknown gene

2. 3-dehydroquinate synthase, EC 4.2.3.4
   2-Dehydro-3-deoxy-D-arabino-heptonate 7-phosphate => 3-Dehydroquinate + phosphate  (cytosol)
   Genes: B465_RS10690

3. 3-dehydroquinate dehydratase, irreversible, EC 4.2.1.10
   3-Dehydroquinate => 3-Dehydroshikimate + H2O  (cytosol)
   Genes: B465_RS07740

4. shikimate dehydrogenase, EC 1.1.1.25
   3-Dehydroshikimate + H+ + NADPH <=> NADP+ + Shikimate  (cytosol)
   Genes: B465_RS11315

5. shikimate kinase, EC 2.7.1.71
   ATP + Shikimate => ADP + H+ + Shikimate 5-phosphate  (cytosol)
   Genes: 1213729.3.1404_1.peg

6. 3-phosphoshikimate 1-carboxyvinyltransferase, EC 2.5.1.19
   Phosphoenolpyruvate + Shikimate 5-phosphate <=> 5-O-(1-Carboxyvinyl)-3-phosphoshikimate + phosphate  (cytosol)
   Genes: 1213729.3.1327_6.peg

7. chorismate synthase, EC 4.2.3.5
   5-O-(1-Carboxyvinyl)-3-phosphoshikimate => chorismate + phosphate  (cytosol)
   Genes: 1213729.3.1329.peg

8. chorismate mutase, EC 5.4.99.5
   chorismate => Prephenate  (cytosol)
   Genes: 1213729.3.1600_10.peg

9. L-arogenate:2-oxoglutarate aminotransferase, EC 2.6.1.57
   L-Arogenate + Oxaloacetate <=> L-aspartate + Prephenate  (cytosol)
   Genes: 1213729.3.1830_21.peg or 1213729.3.643_17.peg

10. prephenate dehydratase, EC 4.2.1.51
   H+ + Prephenate => CO2 + H2O + keto-phenylpyruvate  (cytosol)
   Genes: 1213729.3.1809_13.peg

11. Phenylalanine Transaminase, EC 2.6.1.1, 2.6.1.42, 2.6.1.5, 2.6.1.57, 2.6.1.58, 2.6.1.9
   2-Oxoglutarate + L-phenylalanine <=> L-glutamate + keto-phenylpyruvate  (cytosol)
   Genes: 1213729.3.1830_21.peg or 1213729.3.643_17.peg

Genes: 1213729.3.1600_10.peg, 1213729.3.1329.peg, B465_RS12005, B465_RS10690, B465_RS07740, 1213729.3.1830_21.peg, 1213729.3.643_17.peg, 1213729.3.1809_13.peg, 1213729.3.1327_6.peg, B465_RS11315, 1213729.3.1404_1.peg

Subsystem: Phenylalanine metabolism